One subsystem of miBC2022_Pumilibacter_muris_CLA_AA_M08-draft (thh32/MiMiC2), a genome-scale metabolic model of an organism or community that the file does not name: 5 reactions and 2 genes.

reaction | equation | compartment | EC | gene rule | PMID
IMP:NAD+ oxidoreductase | H2O + NAD + IMP <-> H+ + NADH + XMP | cytosol | 1.1.1.205, 1.2.1.14 | NODE_1_length_542186_cov_348.989008_115732_117177 | -
Xanthosine-5'-phosphate:ammonia ligase (AMP-forming) | ATP + NH3 + XMP -> 3 H+ + AMP + PPi + GMP | cytosol | 6.3.5.2, 6.3.4.1 | NODE_5_length_212698_cov_356.816241_68545_67022 | -
Xanthosine-5'-phosphate:L-glutamine amido-ligase (AMP-forming) | H2O + ATP + L-Glutamine + XMP -> 3 H+ + L-Glutamate + AMP + PPi + GMP | cytosol | 6.3.5.2, 6.3.4.1 | NODE_5_length_212698_cov_356.816241_68545_67022 | -
6-thioinosine 5'-monophosphate:NAD+ oxidoreductase | H2O + NAD + 6-Thioinosine 5'-monophosphate <-> H+ + NADH + 6-Thioxanthine 5'-monophosphate | cytosol | 1.1.1.205, 1.2.1.14 | NODE_1_length_542186_cov_348.989008_115732_117177 | -
6-thioxanthine 5'-monophosphate:L-glutamine amido-ligase (AMP-forming) | H2O + ATP + L-Glutamine + 6-Thioxanthine 5'-monophosphate -> 3 H+ + L-Glutamate + AMP + PPi + 6-Thioguanosine monophosphate | cytosol | 6.3.5.2, 6.3.4.1 | NODE_5_length_212698_cov_356.816241_68545_67022 | -

Subsystem: guanosine ribonucleotides de novo biosynthesis